AGORA2 Escherichia coli DEC2D: Sphingolipid metabolism
Organism: Escherichia coli DEC2D
11 reactions and 7 genes.

reaction | equation | compartment | EC | gene rule | PMID
N-Acetyl-D-galactosaminyl-(N-acetylneuraminyl)-D-galactosyl-D-glucosylceramide Hydrolase | N-Acetyl-D-galactosaminyl-1,4-beta-N-acetylneuraminyl-2,3-alpha-D- galactosyl-1,4-beta-D-glucosylceramide + Water <-> N-acetylneuraminate + GA2 | cytosol | - | WP_000871489.1 | -
(N-Acetylneuraminyl)-D-galactosyl-D-glucosylceramide hydrolase | beta-D-Galactosyl-1,4-beta-D-glucosylceramide + N-acetylneuraminate <-> alpha-N-acetylneuraminosyl-(2->3)-beta-D-galactosyl-(1->4)-beta-D-glucosylceramide(1-) + Water | cytosol | - | WP_000871489.1 | -
beta-D-Galactosyl-1,4-beta-D-glucosylceramide galactohydrolase | beta-D-Galactosyl-1,4-beta-D-glucosylceramide + Water <-> D-Galactose + D-glucosyl-N-acylsphingosine | cytosol | - | WP_000177862.1 or BE94_RS20605 | -
beta-D-Galactosyl-1,4-beta-D-glucosylceramide galactohydrolase | beta-D-Galactosyl-1,4-beta-D-glucosylceramide + Water <-> beta D-Galactose + D-glucosyl-N-acylsphingosine | cytosol | - | BE94_RS20605 or WP_000177862.1 | -
Phosphatidate Phosphatase | ceramide 1-phosphate(2-) + Water -> N-acylsphingosine + hydrogenphosphate | cytosol | 3.1.3.4 | WP_001298457.1 | -
Sphingomyelin Synthase (Homo Sapiens) | N-acylsphingosine + Phosphatidylcholine -> diglyceride + sphingomyelin betaine | cytosol | - | WP_000461632.1 | -
Sphingomyelin Phosphodiesterase | Water + sphingomyelin betaine -> choline phosphate(1-) + N-acylsphingosine + proton | cytosol | 3.1.4.12 | BE94_RS00395 | -
Phosphatidate Phosphatase | Water + sphingosine 1-phosphate(1-) -> hydrogenphosphate + sphingosine(1+) | cytosol | 3.1.3.4 | WP_001298457.1 | -
Sialidase, Cytosol (Neu2) | N-acetylneuraminosyl-D-galactosyl-N-acetyl-D-galactosaminyl-(N-acetylneuraminosyl)-D-galactosyl-D-glucosylceramide dianion + Water -> N-acetylneuraminate + ganglioside GM1 | cytosol | - | WP_000871489.1 | -
Serine C-Palmitoyltransferase | proton + Palmitoyl-CoA (n-C16:0CoA) + L-serine -> (2S)-1-hydroxy-3-oxooctadecan-2-aminium + Carbon dioxide + Coenzyme A | cytosol | 2.3.1.50 | WP_000184860.1 | -
3-Sn-Phosphatidate Phosphohydrolase Sphingolipid Metabolism | Water + (2S,3R)-2-azaniumyl-3-hydroxyoctadecyl phosphate -> hydrogenphosphate + sphinganine(1+) | cytosol | 3.1.3.4 | WP_001298457.1 | -